One subsystem of Path2Models BMID000000142618, a genome-scale metabolic model of Brachyspira pilosicoli P43/6/78: 5 reactions and 7 genes.
The model assigns no subsystems; reactions are grouped by the KEGG pathway of their KEGG reaction, so a group may be only a fragment of its pathway. Arrows are two-way because the pipeline did not curate directions.

- H2O + (2E)-Octadecenoyl-[acp] <-> 3-Hydroxyoctadecanoyl-[acp] in the intracellular. R07764 (EC 4.2.1.134), encoded by BPP43_11270.
- H(+) + 3-Oxostearoyl-[acp] + NADPH <-> 3-Hydroxyoctadecanoyl-[acp] + NADP(+) in the intracellular. R07763 (EC 1.1.1.100), encoded by BPP43_00340 or BPP43_11970.
- H(+) + 3-oxooctadecanoyl-CoA(4-) + NADPH <-> 3-hydroxyoctadecanoyl-CoA(4-) + NADP(+) in the intracellular. R07759 (EC 1.1.1.-, 1.1.1.211, 1.1.1.330), encoded by BPP43_00340 or BPP43_11970.
- CO(2) + 3-Oxostearoyl-[acp] + holo-[acyl-carrier protein] <-> carboxyacetyl-[acyl-carrier protein] + palmitoyl-[acyl-carrier protein] in the intracellular. R07762 (EC 2.3.1.179, 2.3.1.199, 2.3.1.41), encoded by BPP43_00350.
- H2O + palmitoyl-CoA <-> H(+) + palmitate + CoA in the intracellular. Palmitoyl-CoA hydrolase (EC 3.1.2.2, 3.1.2.22), encoded by BPP43_04910 or BPP43_10665 or BPP43_11960.

Subsystem: Biosynthesis of unsaturated fatty acids